Pathway: Cysteine and methionine metabolism - Mycobacterium intracellulare subsp. intracellulare
KEGG pathway mid00270
Organism: Mycobacterium intracellulare subsp. intracellulare (Prokaryotes > Bacteria > Actinomycetota > Mycobacterium)
The steps and any description are KEGG's general ones. This genome's genes are matched to them by orthology.
Class: Metabolism > Amino acid metabolism

Cysteine and methionine are sulfur-containing amino acids. Cysteine is synthesized from serine through different pathways in different organism groups. In bacteria and plants, cysteine is converted from serine (via acetylserine) by transfer of hydrogen sulfide. In animals, methionine-derived homocysteine is used as sulfur source and its condensation product with serine (cystathionine) is converted to cysteine. Cysteine is metabolized to pyruvate in multiple routes. Methionine is an essential amino acid, which animals cannot synthesize. In bacteria and plants, methionine is synthesized from aspartate. S-Adenosylmethionine (SAM), synthesized from methionine and ATP, is a methyl group donor in many important transfer reactions including DNA methylation for regulation of gene expression. SAM may also be used to regenerate methionine in the methionine salvage pathway.

## Methionine biosynthesis, aspartate => homoserine => methionine (module M00017, complete in this genome)
Step 1: L-Aspartate => 4-Phospho-L-aspartate. ATP + L-Aspartate <=> ADP + 4-Phospho-L-aspartate (R00480, EC 2.7.2.4). Catalysed by aspartate kinase: MIP_00724.
Step 2: 4-Phospho-L-aspartate => L-Aspartate 4-semialdehyde. L-Aspartate 4-semialdehyde + Orthophosphate + NADP+ <=> 4-Phospho-L-aspartate + NADPH + H+ (R02291, EC 1.2.1.11). Catalysed by aspartate-semialdehyde dehydrogenase: MIP_00727.
Step 3: L-Aspartate 4-semialdehyde <=> L-Homoserine. L-Homoserine + NAD+ <=> L-Aspartate 4-semialdehyde + NADH + H+ (R01773, EC 1.1.1.3). Catalysed by homoserine dehydrogenase: MIP_02163. Alternatively: L-Homoserine + NADP+ <=> L-Aspartate 4-semialdehyde + NADPH + H+ (R01775, EC 1.1.1.3). Catalysed by homoserine dehydrogenase: MIP_02163.
Step 4: L-Homoserine <=> O-Succinyl-L-homoserine. Succinyl-CoA + L-Homoserine <=> CoA + O-Succinyl-L-homoserine (R01777, EC 2.3.1.46). Catalysed by homoserine O-acetyltransferase/O-succinyltransferase: MIP_06299.
Step 5: O-Succinyl-L-homoserine => L-Cystathionine. O-Succinyl-L-homoserine + L-Cysteine <=> L-Cystathionine + Succinate (R03260, EC 2.5.1.48). Catalysed by cystathionine gamma-synthase: MIP_01788.
Step 6: From the product of step 3: L-Homoserine => O-Phospho-L-homoserine. ATP + L-Homoserine <=> ADP + O-Phospho-L-homoserine (R01771, EC 2.7.1.39). Catalysed by homoserine kinase: MIP_02166.
Step 7: O-Phospho-L-homoserine => L-Cystathionine. Reaction R13363. No gene is listed for this step.
Step 8: L-Cystathionine => L-Homocysteine. L-Cystathionine + H2O <=> L-Homocysteine + Ammonia + Pyruvate (R01286, EC 4.4.1.13). Catalysed by cysteine-S-conjugate beta-lyase: MIP_02961.
Step 9: L-Homocysteine => L-Methionine. 5-Methyltetrahydrofolate + L-Homocysteine <=> Tetrahydrofolate + L-Methionine (R00946, EC 2.1.1.13). Catalysed by 5-methyltetrahydrofolate--homocysteine methyltransferase: MIP_03288. Alternatively: 5-Methyltetrahydropteroyltri-L-glutamate + L-Homocysteine <=> Tetrahydropteroyltri-L-glutamate + L-Methionine (R04405, EC 2.1.1.14). Catalysed by 5-methyltetrahydropteroyltriglutamate--homocysteine methyltransferase: MIP_01869.

## Cysteine biosynthesis, serine => cysteine (module M00021, complete in this genome)
Step 1: L-Serine <=> O-Acetyl-L-serine. L-Serine + Acetyl-CoA <=> O-Acetyl-L-serine + CoA (R00586, EC 2.3.1.30). Catalysed by serine O-acetyltransferase: MIP_02861.
Step 2: O-Acetyl-L-serine + Hydrogen sulfide => L-Cysteine. O-Acetyl-L-serine + Hydrogen sulfide <=> L-Cysteine + Acetate (R00897, EC 2.5.1.47). Catalysed by cysteine synthase: MIP_02862, MIP_00781.

## Cysteine biosynthesis, homocysteine + serine => cysteine (module M00338, complete in this genome)
Step 1: L-Serine + L-Homocysteine => L-Cystathionine. L-Serine + L-Homocysteine <=> L-Cystathionine + H2O (R01290, EC 4.2.1.22). Catalysed by cystathionine beta-synthase: MIP_01784.
Step 2: L-Cystathionine <=> L-Cysteine. L-Cystathionine + H2O <=> L-Cysteine + Ammonia + 2-Oxobutanoate (R01001, EC 4.4.1.1). Catalysed by cystathionine gamma-lyase: MIP_05582.

## Methionine degradation (module M00035, partly present)
Step 1: L-Methionine => S-Adenosyl-L-methionine. Orthophosphate + Diphosphate + S-Adenosyl-L-methionine <=> ATP + L-Methionine + H2O (R00177, EC 2.5.1.6). Catalysed by S-adenosylmethionine synthetase: MIP_04843.
Step 2: S-Adenosyl-L-methionine => S-Adenosyl-L-homocysteine. Reaction R04858. No gene is listed for this step.
Step 3: S-Adenosyl-L-homocysteine => L-Homocysteine. S-Adenosyl-L-homocysteine + H2O <=> Adenosine + L-Homocysteine (R00192, EC 3.13.2.1). Catalysed by adenosylhomocysteinase: MIP_06132.
Step 4: L-Serine + L-Homocysteine => L-Cystathionine. Reaction R01290 (MIP_01784), as in step 1 of module M00338.

## Further reactions
S-Adenosylmethioninamine => 5'-Methylthioadenosine. S-Adenosylmethioninamine + Putrescine <=> 5'-Methylthioadenosine + Spermidine (R01920, EC 2.5.1.16). Catalysed by spermidine synthase: MIP_04989.
5'-Methylthioadenosine => S-Methyl-5-thio-D-ribose 1-phosphate. 5'-Methylthioadenosine + Orthophosphate <=> Adenine + S-Methyl-5-thio-D-ribose 1-phosphate (R01402, EC 2.4.2.28). Catalysed by 5'-methylthioadenosine phosphorylase: MIP_06834; purine-nucleoside/S-methyl-5'-thioadenosine phosphorylase / adenosine deaminase: MIP_03232.
Methanethiol => L-Methionine. O-Acetyl-L-homoserine + Methanethiol <=> L-Methionine + Acetate (R00651, EC 2.5.1.49). Catalysed by O-acetylhomoserine (thiol)-lyase: MIP_06296.
L-Homocysteine => L-Methionine. S-Methyl-L-methionine + L-Homocysteine <=> 2 L-Methionine (R11063, EC 2.1.1.10). Catalysed by homocysteine S-methyltransferase: MIP_02507.
L-Homoserine => O-Acetyl-L-homoserine. Acetyl-CoA + L-Homoserine <=> CoA + O-Acetyl-L-homoserine (R01776, EC 2.3.1.31). Catalysed by homoserine O-acetyltransferase/O-succinyltransferase: MIP_06299.
O-Acetyl-L-homoserine => L-Homocysteine. O-Acetyl-L-homoserine + Hydrogen sulfide <=> L-Homocysteine + Acetate (R01287, EC 2.5.1.49). Catalysed by O-acetylhomoserine (thiol)-lyase: MIP_06296.
O-Acetyl-L-homoserine => L-Homocysteine. O-Acetyl-L-homoserine + Thiosulfate + Thioredoxin + H+ <=> L-Homocysteine + Sulfite + Thioredoxin disulfide + Acetate (R02026). Catalysed by cystathionine gamma-synthase: MIP_01788; O-acetylhomoserine (thiol)-lyase: MIP_06296.
O-Acetyl-L-homoserine => L-Cystathionine. O-Acetyl-L-homoserine + L-Cysteine <=> L-Cystathionine + Acetate (R03217, EC 2.5.1.48). Catalysed by cystathionine gamma-synthase: MIP_01788.
O-Succinyl-L-homoserine => 2-Oxobutanoate. O-Succinyl-L-homoserine + H2O <=> 2-Oxobutanoate + Succinate + Ammonia (R00999, EC 2.5.1.48). Catalysed by cystathionine gamma-synthase: MIP_01788.
2-Oxobutanoate <=> (S)-2-Aminobutanoate. (S)-2-Aminobutanoate + 2-Oxoglutarate <=> 2-Oxobutanoate + L-Glutamate (R10991, EC 2.6.1.42). Catalysed by branched-chain amino acid aminotransferase: MIP_03159.
(S)-2-Aminobutanoate => gamma-L-Glutamyl-L-2-aminobutyrate. ATP + L-Glutamate + (S)-2-Aminobutanoate <=> ADP + Orthophosphate + gamma-L-Glutamyl-L-2-aminobutyrate (R10993, EC 6.3.2.2). Catalysed by glutamate---cysteine ligase: MIP_00735.
O-Succinyl-L-homoserine => L-Homocysteine. O-Succinyl-L-homoserine + Hydrogen sulfide <=> L-Homocysteine + Succinate (R01288, EC 2.5.1.48, 2.5.1.-). Catalysed by cystathionine gamma-synthase: MIP_01788; O-succinylhomoserine sulfhydrylase: MIP_07087.
L-Cysteine <=> Pyruvate. L-Cysteine + H2O <=> Hydrogen sulfide + Pyruvate + Ammonia (R00782, EC 4.4.1.1, 4.4.1.13). Catalysed by cystathionine gamma-lyase: MIP_05582; cysteine-S-conjugate beta-lyase: MIP_02961.
Mercaptopyruvate => Pyruvate. Mercaptopyruvate + Thioredoxin <=> Hydrogen sulfide + Pyruvate + Thioredoxin disulfide (R03105, EC 2.8.1.2). Catalysed by thiosulfate/3-mercaptopyruvate sulfurtransferase: MIP_02988, MIP_01168, MIP_06204.
L-Cystine => Thiocysteine. L-Cystine + H2O <=> Pyruvate + Ammonia + Thiocysteine (R02408, EC 4.4.1.1, 4.4.1.13). Catalysed by cystathionine gamma-lyase: MIP_05582; cysteine-S-conjugate beta-lyase: MIP_02961.
O-Phospho-L-serine <=> 3-Phosphonooxypyruvate. O-Phospho-L-serine + 2-Oxoglutarate <=> 3-Phosphonooxypyruvate + L-Glutamate (R04173, EC 2.6.1.52). Catalysed by phosphoserine aminotransferase: MIP_01478.
3-Phosphonooxypyruvate <=> 3-Phospho-D-glycerate. 3-Phospho-D-glycerate + NAD+ <=> 3-Phosphonooxypyruvate + NADH + H+ (R01513, EC 1.1.1.95). Catalysed by D-3-phosphoglycerate dehydrogenase / 2-oxoglutarate reductase: MIP_02723, MIP_05546, MIP_06499.
O-Phospho-L-serine => L-Cysteine. O-Phospho-L-serine + Hydrogen sulfide <=> L-Cysteine + Orthophosphate (R07274, EC 2.5.1.47). Catalysed by cysteine synthase: MIP_02862, MIP_00781.
O-Phospho-L-serine => S-Sulfo-L-cysteine. O-Phospho-L-serine + Thiosulfate <=> S-Sulfo-L-cysteine + Orthophosphate (R12092, EC 2.8.5.1). Catalysed by S-sulfo-L-cysteine synthase (3-phospho-L-serine-dependent): MIP_04245, MIP_06534, MIP_04157, MIP_04205, MIP_06538.
(2R)-3-Sulfolactate <=> 3-Sulfopyruvate. (2R)-3-Sulfolactate + NAD+ <=> 3-Sulfopyruvate + NADH + H+ (R07136, EC 1.1.1.37). Catalysed by malate dehydrogenase: MIP_02041.

## Modules complete in this genome
Cysteine biosynthesis, serine => cysteine (M00021)
Cysteine biosynthesis, homocysteine + serine => cysteine (M00338)
Methionine biosynthesis, aspartate => homoserine => methionine (M00017)
